One subsystem of EMBL GEMs Turicimonas muris YL45, a genome-scale metabolic model of Turicimonas muris YL45: 15 reactions and 14 genes.
The model file names no subsystems; reactions are grouped by the subsystem or pathway that their identifiers have in BiGG, VMH, KEGG or MetaCyc, so a group may be only a fragment of its pathway.

1. Allantoate amidinohydrolase  reversible, EC 3.5.3.4
   Allantoate + H2O ⇌ (-)-Ureidoglycolate + Urea  (cytosol)
   Genes: I5Q81_RS03840

2. N-Formyl-L-glutamate amidohydrolase, EC 3.5.1.68
   H2O + N-Formyl-L-glutamate → Formate + L-Glutamate + 2 H+  (cytosol)

3. Histidinol-phosphate transaminase, EC 2.6.1.9
   L-Glutamate + 3-(Imidazol-4-yl)-2-oxopropyl phosphate → 2-Oxoglutarate + L-Histidinol phosphate  (cytosol)
   Genes: WP_066595636.1

4. Histidinol-phosphatase, EC 3.1.3.15
   H2O + L-Histidinol phosphate → L-Histidinol + Phosphate  (cytosol)

5. Histidinol dehydrogenase, EC 1.1.1.23
   H2O + L-Histidinol + 2 NAD+ → 3 H+ + L-Histidine + 2 NADH  (cytosol)
   Genes: hisD

6. Histidase r, EC 4.3.1.3
   L-Histidine → Ammonium + Urocanate  (cytosol)
   Genes: I5Q81_RS06560

7. Urocanase, EC 4.2.1.49
   H2O + Urocanate → 4-Imidazolone-5-propanoate  (cytosol)

8. Imidazolonepropionase, EC 3.5.2.7
   H2O + 4-Imidazolone-5-propanoate → H+ + N-Formimidoyl-L-glutamate  (cytosol)
   Genes: iadA

9. Phosphoribosylpyrophosphate synthetase, EC 2.7.6.1
   ATP + Alpha-D-Ribose 5-phosphate ⇌ AMP + H+ + 5-Phospho-alpha-D-ribose 1-diphosphate  (cytosol)
   Genes: WP_089275709.1

10. ATP phosphoribosyltransferase, EC 2.4.2.17
   ATP + 5-Phospho-alpha-D-ribose 1-diphosphate → Diphosphate + 1-(5-Phosphoribosyl)-ATP  (cytosol)
   Genes: hisG

11. Phosphoribosyl-ATP pyrophosphatase, EC 3.6.1.31
   H2O + 1-(5-Phosphoribosyl)-ATP → H+ + Diphosphate + 1-(5-Phosphoribosyl)-AMP  (cytosol)
   Genes: I5Q81_RS08550

12. Phosphoribosyl-AMP cyclohydrolase, EC 3.5.4.19
   H2O + 1-(5-Phosphoribosyl)-AMP → 1-(5-Phosphoribosyl)-5-[(5-phosphoribosylamino)methylideneamino]imidazole-4-carboxamide  (cytosol)
   Genes: hisI

13. 1-(5-phosphoribosyl)-5-[(5-phosphoribosylamino)methylideneamino)imidazole-4-carboxamide isomerase, EC 5.3.1.16
   1-(5-Phosphoribosyl)-5-[(5-phosphoribosylamino)methylideneamino]imidazole-4-carboxamide ⇌ 5-[(5-phospho-1-deoxyribulos-1-ylamino)methylideneamino]-1-(5-phosphoribosyl)imidazole-4-carboxamide  (cytosol)
   Genes: hisA or dusB

14. Imidazole-glycerol-3-phosphate synthase, EC 4.1.3.-
   L-Glutamine + 5-[(5-phospho-1-deoxyribulos-1-ylamino)methylideneamino]-1-(5-phosphoribosyl)imidazole-4-carboxamide → 5-Amino-1-(5-Phospho-D-ribosyl)imidazole-4-carboxamide + D-erythro-1-(Imidazol-4-yl)glycerol 3-phosphate + L-Glutamate + H+  (cytosol)
   Genes: hisF and hisH

15. Imidazoleglycerol-phosphate dehydratase, EC 4.2.1.19
   D-erythro-1-(Imidazol-4-yl)glycerol 3-phosphate → H2O + 3-(Imidazol-4-yl)-2-oxopropyl phosphate  (cytosol)
   Genes: hisB

Genes: I5Q81_RS03840, hisG, I5Q81_RS06560, hisD, WP_066595636.1, hisF, hisH, hisB, iadA, hisI, I5Q81_RS08550, hisA, dusB, WP_089275709.1

Subsystem: Histidine metabolism